AGORA 1.03 Dermacoccus nishinomiyaensis: Aminosugar metabolism
Organism: Dermacoccus nishinomiyaensis
10 reactions and 15 genes.

1. N-acetylneuraminate synthase
   N-acetyl-D-mannosamine + H2O + Phosphoenolpyruvate -> N-acetylneuraminate + phosphate  (cytosol)
   Genes: g.244937.CDS.2060 or g.244937.CDS.2472

2. CMP Sialic Acid Synthase
   N-acetylneuraminate + CTP -> CMP-N-acetyl-beta-neuraminate(2-) + Diphosphate  (cytosol)
   Genes: g.244937.CDS.1951

3. Hexosaminidase, EC 3.2.1.52
   N,N-diacetylchitobiose + H2O <-> 2 N-acetyl-D-glucosamine  (cytosol)
   Genes: g.244937.CDS.2184

4. N-acetylmannosamine 6-phosphate epimerase, EC 5.1.3.9
   N-acetyl-D-mannosamine 6-phosphate(2-) <-> N-acetyl-D-glucosamine 6-phosphate(2-)  (cytosol)
   Genes: g.244937.CDS.1984

5. CDPglucose 4,6-hydro-lyase
   CDPglucose -> CDP-4-dehydro-6-deoxy-D-glucose + H2O  (cytosol)
   Genes: g.244937.CDS.1607

6. Glutamine-Fructose-6-Phosphate Transaminase, EC 2.6.1.16
   D-Fructose 6-phosphate + L-glutamine -> D-Glucosamine 6-phosphate + L-glutamate(1-)  (cytosol)
   Genes: g.244937.CDS.1023 or g.244937.CDS.2838

7. UDP-N-Acetylglucosamine Diphosphorylase, EC 2.7.7.23
   N-Acetyl-D-glucosamine 1-phosphate + H+ + UTP -> Diphosphate + UDP-N-acetyl-alpha-D-glucosamine(2-)  (cytosol)
   Genes: (g.244937.CDS.2344 and g.244937.CDS.2344) or (g.244937.CDS.580 or g.244937.CDS.1206 or g.244937.CDS.78)

8. UDP-N-Acetylglucosamine 4-Epimerase, EC 5.1.3.2, 5.1.3.7
   UDP-N-acetyl-alpha-D-glucosamine(2-) <-> UDP-N-acetyl-D-galactosamine(2-)  (cytosol)
   Genes: g.244937.CDS.2329 or g.244937.CDS.673

9. UDP-N-acetylglucosamine acyltransferase, EC 2.3.1.129
   (R)-3-Hydroxytetradecanoyl-[acyl-carrier protein] + UDP-N-acetyl-alpha-D-glucosamine(2-) <-> acyl carrier protein + UDP-3-O-(3-hydroxytetradecanoyl)-N-acetylglucosamine  (cytosol)
   Genes: unknown gene

10. UDP-N-acetylglucosamine 1-carboxyvinyltransferase (EC 2.5.1.7)
   Phosphoenolpyruvate + UDP-N-acetyl-alpha-D-glucosamine(2-) <-> phosphate + UDP-N-acetyl-3-O-(1-carboxyvinyl)-D-glucosamine  (cytosol)
   Genes: g.244937.CDS.1433

Genes: g.244937.CDS.2060, g.244937.CDS.2472, g.244937.CDS.2184, g.244937.CDS.1984, g.244937.CDS.1607, g.244937.CDS.1951, g.244937.CDS.1023, g.244937.CDS.2838, g.244937.CDS.2329, g.244937.CDS.673, g.244937.CDS.1433, g.244937.CDS.2344, g.244937.CDS.580, g.244937.CDS.1206, g.244937.CDS.78